AGORA2 Romboutsia nov ERR1022466: Starch and sucrose metabolism
Organism: Romboutsia nov ERR1022466
4 reactions and 5 genes.

1. glycogen synthase (ADPGlc), EC 2.4.1.21
   ADP alpha-D-glucoside(2-) => ADP + Glycogen + H+  (cytosol)
   Genes: ERR1022466.contigs.RAST.CDS.721
   MetaNetX MNXR80378

2. glycogen phosphorylase
   Glycogen + phosphate => D-Glucose 1-phosphate  (cytosol)
   Genes: ERR1022466.contigs.RAST.CDS.720
   MetaNetX MNXR93939

3. Alpha-Glucosidase, EC 3.2.1.20
   H2O + Maltose => 2 D-glucose  (cytosol)
   Genes: ERR1022466.contigs.RAST.CDS.2469
   KEGG R00028; MetaNetX MNXR101350

4. maltose O-acetyltransferase, EC 2.3.1.79
   Acetyl-CoA + Maltose <=> Acetyl-maltose + CoA  (cytosol)
   Genes: ERR1022466.contigs.RAST.CDS.2471 or ERR1022466.contigs.RAST.CDS.2470
   MetaNetX MNXR3392

Genes: ERR1022466.contigs.RAST.CDS.720, ERR1022466.contigs.RAST.CDS.721, ERR1022466.contigs.RAST.CDS.2469, ERR1022466.contigs.RAST.CDS.2471, ERR1022466.contigs.RAST.CDS.2470